Sphingolipid metabolism in Faecalibacterium prausnitzii 2 (metagenomic species pangenome msp_0893)
Subsystem of Gut microbiome atlas model msp_0893, a genome-scale metabolic model of Faecalibacterium prausnitzii 2 (metagenomic species pangenome msp_0893). It holds 4 reactions.
The model file names no subsystems; reactions are grouped by the subsystem or pathway that their identifiers have in BiGG, VMH, KEGG or MetaCyc, so a group may be only a fragment of its pathway.

reaction | equation | compartment | EC | gene rule | PMID
rxn02409: beta-D-Galactosyl-1,4-beta-D-glucosylceramide galactohydrolase | H2O + LacCer → beta D-Galactose + Glucocerebroside | cytosol | 3.2.1.23 | - | -
rxn01089: D-Glucosyl-N-acylsphingosine glucohydrolase | H2O + Glucocerebroside → D-Glucose + Ceramide | cytosol | 3.2.1.45 | - | -
rxn11567: beta-D-Galactosyl-1,4-beta-D-glucosylceramide galactohydrolase | H2O + LacCer → Galactose + Glucocerebroside | cytosol | 3.2.1.23 | - | -
rxn11587: Digalactosylceramide galactohydrolase | H2O + Digalactosylceramide → Galactose + Cerebroside | cytosol | 3.2.1.22 | - | -